One subsystem of iMT1026 (desmondlun/MOST), a genome-scale metabolic model of an organism or community that the file does not name: 50 reactions.

1. isoleucine transaminase, mitochondrial, EC 2.6.1.42
   2-Oxoglutarate + L-Isoleucine <=> L-Glutamate + (S)-3-Methyl-2-oxopentanoate  (mitochondria)

2. 3-methyl-2-oxobutanoate dehydrogenase
   3 H+ + Thiamine diphosphate + (S)-3-Methyl-2-oxopentanoate => CO2 + 2-Methyl-1-hydroxybutyl-ThPP  (mitochondria)

3. 3-methyl-2-oxobutanoate dehydrogenase (2-methylpropanoyl-transferring)
   Lipoamide + 2-Methyl-1-hydroxybutyl-ThPP => 2 H+ + Thiamine diphosphate + [Dihydrolipoyllysine-residue (2-methylpropanoyl)transferase] S-(2-methylbutanoyl)dihydrolipoyllysine  (mitochondria)

4. (S)-2-methylbutanoyl-CoA:enzyme N6-(dihydrolipoyl)lysine S-(2-methylbutanoyl)transferase
   CoA + [Dihydrolipoyllysine-residue (2-methylpropanoyl)transferase] S-(2-methylbutanoyl)dihydrolipoyllysine => Dihydrolipoamide + (S)-2-Methylbutanoyl-CoA  (mitochondria)

5. (S)-2-methylbutanoyl-CoA:acceptor 2,3-oxidoreductase
   NAD+ + (S)-2-Methylbutanoyl-CoA => H+ + NADH + 2-Methylbut-2-enoyl-CoA  (mitochondria)

6. 2-Methylprop-2-enoyl-CoA (2-Methylbut-2-enoyl-CoA), EC 4.2.1.17
   H2O + 2-Methylbut-2-enoyl-CoA => (2S,3S)-3-Hydroxy-2-methylbutanoyl-CoA  (mitochondria)

7. 3-hydroxyacyl-CoA dehydrogenase (2-Methylacetoacetyl-CoA), mitochondrial, EC 1.1.1.178, 1.1.1.35
   NAD+ + (2S,3S)-3-Hydroxy-2-methylbutanoyl-CoA <=> H+ + NADH + 2-Methylacetoacetyl-CoA  (mitochondria)

8. acetyl-CoA C-acetyltransferase, mitochondrial, EC 2.3.1.16, 2.3.1.9
   CoA + 2-Methylacetoacetyl-CoA => Acetyl-CoA + Propanoyl-CoA  (mitochondria)

9. 2-isopropylmalate synthase, mitochondrial, EC 2.3.3.13
   H2O + Acetyl-CoA + 3-Methyl-2-oxobutanoate => H+ + CoA + 3-Carboxy-3-hydroxy-4-methylpentanoate  (mitochondria)

10. 3-Methyl-2-oxobutanoate:lipoamide oxidoreductase(decarboxylating and acceptor-2-methylpropanoylating)
   2 H+ + Thiamine diphosphate + 3-Methyl-2-oxobutanoate => CO2 + 2-Methyl-1-hydroxypropyl-ThPP  (mitochondria)

11. 3-Methyl-2-oxobutanoate:lipoamide oxidoreductase(decarboxylating and acceptor-2-methylpropanoylating)
   Lipoamide + 2-Methyl-1-hydroxypropyl-ThPP => H+ + Thiamine diphosphate + [Dihydrolipoyllysine-residue (2-methylpropanoyl)transferase] S-(2-methylpropanoyl)dihydrolipoyllysine  (mitochondria)

12. 3-Methyl-2-oxobutanoate:lipoamide oxidoreductase(decarboxylating and acceptor-2-methylpropanoylating)
   CoA + [Dihydrolipoyllysine-residue (2-methylpropanoyl)transferase] S-(2-methylpropanoyl)dihydrolipoyllysine => Dihydrolipoamide + 2-Methylpropanoyl-CoA  (mitochondria)

13. acyl-CoA dehydrogenase (isobutyryl-CoA), mitochondrial, EC 1.3.8, 1.3.99.3
   NAD+ + 2-Methylpropanoyl-CoA => H+ + NADH + 2-Methylprop-2-enoyl-CoA  (mitochondria)

14. 3-hydroxyacyl-CoA dehydratase (3-hydroxyisobutyryl-CoA) (mitochondria), EC 4.2.1.17
   H2O + 2-Methylprop-2-enoyl-CoA => (S)-3-Hydroxyisobutyryl-CoA  (mitochondria)

15. 3-hydroxyisobutyryl-CoA hydrolase, mitochondrial, EC 3.1.2.4
   H2O + (S)-3-Hydroxyisobutyryl-CoA => H+ + CoA + (S)-3-Hydroxyisobutyrate  (mitochondria)

16. 3-hydroxyisobutyrate dehydrogenase, mitochondrial, EC 1.1.1.31
   NAD+ + (S)-3-Hydroxyisobutyrate <=> H+ + NADH + (S)-Methylmalonate semialdehyde  (mitochondria)

17. (S)-Methylmalonate semialdehyde:NAD+ oxidoreductase (CoA-propanoylating), EC 1.2.1.27
   NAD+ + CoA + (S)-Methylmalonate semialdehyde => CO2 + NADH + Propanoyl-CoA  (mitochondria)

18. 3-methyl-2-oxobutanoate dehydrogenase
   3 H+ + Thiamine diphosphate + 4-Methyl-2-oxopentanoate => CO2 + 3-Methyl-1-hydroxybutyl-ThPP  (mitochondria)

19. 3-methyl-2-oxobutanoate dehydrogenase
   Lipoamide + 3-Methyl-1-hydroxybutyl-ThPP => 2 H+ + Thiamine diphosphate + [Dihydrolipoyllysine-residue (2-methylpropanoyl)transferase] S-(3-methylbutanoyl)dihydrolipoyllysine  (mitochondria)

20. 3-methylbutanoyl-CoA:enzyme N6-(dihydrolipoyl)lysine S-(3-methylbutanoyl)transferase
   CoA + [Dihydrolipoyllysine-residue (2-methylpropanoyl)transferase] S-(3-methylbutanoyl)dihydrolipoyllysine => Dihydrolipoamide + 3-Methylbutanoyl-CoA  (mitochondria)

21. acyl-CoA dehydrogenase (isovaleryl-CoA), mitochondrial, EC 1.3.8.4, 1.3.8.7, 1.3.99.10
   NAD+ + 3-Methylbutanoyl-CoA => H+ + NADH + 3-Methylcrotonyl-CoA  (mitochondria)

22. methylcrotonoyl-CoA carboxylase, mitochondrial, EC 6.4.1.4
   ATP + Bicarbonate + 3-Methylcrotonyl-CoA => H+ + Phosphate + ADP + 3-Methylglutaconyl-CoA  (mitochondria)

23. methylglutaconyl-CoA hydratase (reversible), mitochondrial, EC 4.2.1.18
   H2O + 3-Methylglutaconyl-CoA <=> Hydroxymethylglutaryl-CoA  (mitochondria)

24. hydroxymethylglutaryl-CoA lyase, EC 4.1.3.4
   Hydroxymethylglutaryl-CoA => Acetyl-CoA + Acetoacetate  (mitochondria)

25. leucine transaminase, mitochondrial, EC 2.6.1.42, 2.6.1.6, 2.6.1.67
   2-Oxoglutarate + L-Leucine <=> L-Glutamate + 4-Methyl-2-oxopentanoate  (mitochondria)

26. 2-oxo-4-methyl-3-carboxypentanoate decarboxylation, EC 1.1.1.85
   H+ + 3-Carboxy-4-methyl-2-oxopentanoate => CO2 + 4-Methyl-2-oxopentanoate  (mitochondria)

27. valine transaminase, mitochondiral, EC 2.6.1.42, 2.6.1.6
   2-Oxoglutarate + L-Valine => L-Glutamate + 3-Methyl-2-oxobutanoate  (mitochondria)

28. Dihydroxy-acid dehydratase (2,3-dihydroxy-3-methylpentanoate), EC 4.2.1.9
   (R)-2,3-Dihydroxy-3-methylpentanoate => H2O + (S)-3-Methyl-2-oxopentanoate  (cytosol) Closed in the default model.

29. isoleucine transaminase, EC 2.6.1.42
   2-Oxoglutarate + L-Isoleucine <=> L-Glutamate + (S)-3-Methyl-2-oxopentanoate  (cytosol)

30. 3-Methyl-2-oxopentanoate decarboxylase, EC 4.1.1.72
   H+ + (S)-3-Methyl-2-oxopentanoate => CO2 + 2-Methylbutanal  (cytosol)

31. leucine transaminase, EC 2.6.1.42, 2.6.1.6, 2.6.1.67
   2-Oxoglutarate + L-Leucine <=> L-Glutamate + 4-Methyl-2-oxopentanoate  (cytosol)

32. valine transaminase, EC 2.6.1.42, 2.6.1.6
   2-Oxoglutarate + L-Valine <=> L-Glutamate + 3-Methyl-2-oxobutanoate  (cytosol)

33. Valine-pyruvate aminotransferase
   Pyruvate + L-Valine <=> L-Alanine + 3-Methyl-2-oxobutanoate  (cytosol)

34. 2-isopropylmalate synthase, EC 2.3.3.13
   H2O + Acetyl-CoA + 3-Methyl-2-oxobutanoate => H+ + CoA + 3-Carboxy-3-hydroxy-4-methylpentanoate  (cytosol)

35. 2-isopropylmalate hydratase, EC 4.2.1.33
   H2O + 2-Isopropylmaleate <=> 3-Carboxy-3-hydroxy-4-methylpentanoate  (cytosol)

36. 2-Acetolactate pyruvate-lyase (carboxylating)
   Pyruvate + 2-(alpha-Hydroxyethyl)thiamine diphosphate => Thiamine diphosphate + (S)-2-Acetolactate  (mitochondria)

37. acetohydroxy acid isomeroreductase, mitochondrial, EC 1.1.1.383, 1.1.1.86
   H+ + NADPH + (S)-2-Acetolactate => NADP + 2,3-Dihydroxy-3-methylbutanoate  (mitochondria)

38. dihydroxy-acid dehydratase (2,3-dihydroxy-3-methylbutanoate), mitochondrial, EC 4.2.1.9
   2,3-Dihydroxy-3-methylbutanoate => H2O + 3-Methyl-2-oxobutanoate  (mitochondria)

39. (S)-2-Aceto-2-hydroxybutanoate pyruvate-lyase (carboxylating)
   2-(alpha-Hydroxyethyl)thiamine diphosphate + 2-Oxobutanoate => Thiamine diphosphate + (S)-2-Aceto-2-hydroxybutanoate  (mitochondria)

40. (R)-2,3-Dihydroxy-3-methylpentanoate:NADP+ oxidoreductase
   (S)-2-Aceto-2-hydroxybutanoate => (R)-3-Hydroxy-3-methyl-2-oxopentanoate  (mitochondria)

41. (R)-2,3-Dihydroxy-3-methylpentanoate:NADP+ oxidoreductase
   H+ + NADPH + (R)-3-Hydroxy-3-methyl-2-oxopentanoate => NADP + (R)-2,3-Dihydroxy-3-methylpentanoate  (mitochondria)

42. dihydroxy-acid dehydratase (2,3-dihydroxy-3-methylpentanoate), mitochondrial, EC 4.2.1.9
   (R)-2,3-Dihydroxy-3-methylpentanoate => H2O + (S)-3-Methyl-2-oxopentanoate  (mitochondria)

43. D-citramalate synthase
   H2O + Pyruvate + Acetyl-CoA => H+ + CoA + (R)-2-Methylmalate  (cytosol)

44. (R)-2-Methylmalate hydro-lyase
   (R)-2-Methylmalate => H2O + Citraconate  (cytosol)

45. 3-isopropylmalate/(R)-2-methylmalate dehydratase
   H2O + Citraconate => D-erythro-3-Methylmalate  (cytosol)

46. (2R,3S)-3-methylmalate:NAD+ oxidoreductase
   NAD+ + D-erythro-3-Methylmalate => CO2 + NADH + 2-Oxobutanoate  (cytosol)

47. acetolactate synthase, mitochondrial, EC 2.2.1.6
   H+ + 2 Pyruvate => CO2 + (S)-2-Acetolactate  (mitochondria)

48. 3-isopropylmalate dehydrogenase, EC 1.1.1.85
   NAD+ + 3-Carboxy-2-hydroxy-4-methylpentanoate => H+ + NADH + 3-Carboxy-4-methyl-2-oxopentanoate  (cytosol)

49. 2-Oxo-4-methyl-3-carboxypentanoate decarboxylation, EC 1.1.1.85
   H+ + 3-Carboxy-4-methyl-2-oxopentanoate => CO2 + 4-Methyl-2-oxopentanoate  (cytosol)

50. 3-isopropylmalate dehydratase, EC 4.2.1.33
   3-Carboxy-2-hydroxy-4-methylpentanoate <=> H2O + 2-Isopropylmaleate  (cytosol)

Subsystem: Valine, Leucine, and Isoleucine Metabolism